One subsystem of AGORA2 Escherichia coli KTE156, a genome-scale metabolic model of Escherichia coli KTE156, version 2.01: 583 reactions and 110 genes.

- ATP + Water → ADP + proton + hydrogenphosphate in the cytosol. Demand for ATP, Cytosolic, no gene assigned.
- → DNA replication in the cytosol. DNA replication, encoded by A31A_RS00170 and A31A_RS20835 and unknown gene and A31A_RS16360 and A31A_RS07685 and A31A_RS18265 and (WP_000072067.1 or A31A_RS01310) and unknown gene and (A31A_RS04510 or WP_000918827.1) and A31A_RS04730 and A31A_RS01300 and unknown genes and A31A_RS13300 and A31A_RS04680 and A31A_RS17050 and A31A_RS14045 and unknown gene and (A31A_RS08570 or WP_001281242.1) and unknown gene and (WP_000059111.1 or A31A_RS01295) and A31A_RS00765 and unknown gene.
- → Protein biosynthesis in the cytosol. Protein biosynthesis, encoded by A31A_RS03710 and A31A_RS04515 and A31A_RS03925 and A31A_RS01720 and A31A_RS03300 and A31A_RS03315 and (A31A_RS03395 or A31A_RS17880) and A31A_RS11280 and A31A_RS03290 and A31A_RS03320 and A31A_RS03345 and A31A_RS03350 and A31A_RS03340 and A31A_RS03930 and A31A_RS07735 and A31A_RS03335 and A31A_RS20110 and A31A_RS04030 and A31A_RS18245 and A31A_RS14095 and A31A_RS03285 and A31A_RS15170 and A31A_RS10505 and A31A_RS01715 and A31A_RS03325 and A31A_RS19030 and A31A_RS11290 and A31A_RS02965 and A31A_RS03360 and A31A_RS21215 and A31A_RS06745 and A31A_RS03380 and A31A_RS03385 and A31A_RS03355 and A31A_RS06400 and A31A_RS02090 and unknown gene and A31A_RS19040 and A31A_RS01290 and A31A_RS16780 and A31A_RS14855 and A31A_RS11285 and A31A_RS16350 and (A31A_RS00165 or A31A_RS17875) and A31A_RS10550 and A31A_RS03170 and unknown gene and A31A_RS07200 and (A31A_RS03455 or WP_000004473.1) and A31A_RS21220 and A31A_RS09140 and A31A_RS19835 and A31A_RS03420 and A31A_RS03705 and A31A_RS11675 and unknown gene and A31A_RS21210 and A31A_RS06760 and A31A_RS20105 and A31A_RS03310 and A31A_RS11275 and A31A_RS03405 and (A31A_RS05400 or A31A_RS20480) and A31A_RS03330 and A31A_RS03175 and A31A_RS03375 and A31A_RS03400 and A31A_RS18340 and A31A_RS03370 and unknown gene and A31A_RS03410 and A31A_RS11270 and A31A_RS03305 and A31A_RS03295 and A31A_RS20120 and A31A_RS02095 and A31A_RS03365.
- → RNA transcription in the cytosol. RNA transcription, encoded by A31A_RS21200 and unknown genes and A31A_RS06935 and unknown gene and A31A_RS21205 and (A31A_RS04505 or WP_000437375.1) and A31A_RS08085 and A31A_RS04560 and A31A_RS03415 and A31A_RS06755 and (A31A_RS01285 or WP_000239730.1) and (A31A_RS04010 or WP_001031057.1).
Boundary reactions, cytosol, leaves the system: 4-Hydroxy-benzyl alcohol; 5-deoxyribose; 5-Methylthio-D-ribose; S-Adenosyl-4-methylthio-2-oxobutanoate; glycolaldehyde; Hydroquinone; Sodium; Biotin; 5-Deoxyadenosine; glycine betaine; KDO(2)-lipid IV(A) with laurate; [ThiS protein].
Boundary reactions, cytosol, both ways: 4,5-dihydroxy-2,3-pentanedione; Produced biomass; 5,6-Dimethylbenzimidazole; Sulfur; Thiocarboxy-[ThiS protein].
Boundary reactions, extracellular space, both ways: 1,5-Diaminopentane; 1-hydroxy S-ibuprofen; 1-hydroxy S-ibuprofen-glucuronide; 1-OH-midazolam-glucuronide; 1-OH-midazolam; 2-Dehydro-3-deoxy-D-gluconate; 2-Demethylmenaquinone 8; 2-hydroxy-atorvastatin-acid / ortho-hydroxy-atorvastatin acid; 2-hydroxy-atorvastatin-acyl-glucuronide; 2-hydroxy-atorvastatin-lactone / ortho-hydroxy-atorvastatin lactone; 2-hydroxy-atorvastatin-lactone-glucuronide; 2-hydroxy-S-ibuprofen; 2-hydroxy S-ibuprofen-glucuronide; 2-Hydroxyphenylacetate; 2-Oxobutanoate; 2-Hydroxycarbamazepine; 2-Hydroxy Carbamazepine Glucuronide; 2-Hydroxymetronidazole; 2-Hydroxymetronidazole Glucuronide; L-dopa; 3-hydroxy S-ibuprofen; 3-hydroxy S-ibuprofen-glucuronide; 3-methoxy-acetaminophen; 3-Hydroxycarbamazepine; 3-Hydroxy Carbamazepine Glucuronide; 3-Hydroxydesloratadine; 3-Hydroxydesloratadine Glucuronide; 3-Hydroxy N-Desethylamiodarone (3-Hydroxy_MDEA) (M8); 3-Hydroxy N-Desethylamiodarone Glucuronide (3-Hydroxy_MDEA_Glc) (M15); 3-Hydroxymorphinan; 3-Hydroxymorphinan O-Glucuronide; 4-Aminobutanoate; 4-Aminobenzoate; 4-Dehydroxytempol; 4-Dehydroxytempol 1-O-Glucuronide; 4-OH-midazolam-glucuronide; (4-hydroxyphenyl)acetaldehyde; 4-Hydroxydiclofenac; 4-Hydroxydiclofenac Glucuronide; 4-Hydroxybenzyl Ketoprofen; 4-Hydroxybenzyl Ketoprofen Glucuronide; 4-Hydroxy Levamisole (M1); 4-Hydroxy Levamisole Glucuronide; 4-Hydroxymethamphetamine; 4-Hydroxymethamphetamine Glucuronide; 4-Hydroxypropanolol; 4-Hydroxypropranolol Glucuronide; 4-Hydroxytriazolam; 4-Hydroxy Triazolam Glucuronide; 4-Hydroxyvoriconazole; 4-Hydroxyvoriconazole Glucuronide; 4-OH-midazolam; 5-Aminosalicylic Acid (Mesalamine); 5-Fluorouracil; 5-Methyltetrahydrofolate; 5-Hydroxy-Sulfapyridine; 5-Hydroxy-Sulfapyridine-O-Glucuronide; 5-hydroxy-fluvastatin; 5-hydroxy-fluvastatin-glucuronide; 6-beta-OH-gliclazide; 6-beta-OH-gliclazide-glucuronide; 6-hydroxy-fluvastatin; 6-hydroxy-fluvastatin-glucuronide; 7-Aminoclonazepam; 7-beta-OH-gliclazide; 7-beta-OH-gliclazide-glucuronide; 7-Dehydrochenodeoxycholate; 3alpha,12alpha-Dihydroxy-7-oxo-5beta-cholanate; 7-hydroxy-Efavirenz; 7-hydroxy-Efavirenz Glucuronide; 8,14-Dihydroxyefavirenz; 8,14-Dihydroxyefavirenz Glucuronide; 8-hydroxy-Efavirenz; 8-hydroxy-Efavirenz Glucuronide; chenodeoxycholate; L-cysteate(1-); N-Hydroxylated Phenacetin; N-Hydroxylated Phenacetin Glucuronide; R-6-Hydroxywarfarin; R-6-Hydroxywarfarin Glucuronate; R-7-Hydroxywarfarin; R-7-Hydroxy Warfarin Glucuronate; R-8-Hydroxywarfarin; R-8-Hydroxywarfarin Glucuronate; S-4-Hydroxywarfarin; S-4-Hydroxywarfarin Glucuronate; S-6-Hydroxywarfarin; S-6-Hydroxywarfarin Glucuronate; Acetate; N-Acetyl-5-Aminosalicylic Acid; Acetyl 4-Aminobenzoylglycine; Acetyl 4-Aminobenzoylglycine Glucuronide; Acetoacetate; Acetaldehyde; N-acetyl-D-glucosamine; N-Acetylisoniazid; acetaminophen/ paracetamol; Acetaminophen Glucuronide; Acetaminophen glucuronide; Adenosine; Adenosylcobalamin; 2-Oxoglutarate; D-alanine; L-alanine; L-alanyl-L-aspartate; L-alanyl-L-glutamine; L-alanyl-L-glutamate; L-alanylglycine; L-alanyl-L-histidine; L-alanyl-L-leucine; L-alanyl-L-threonine; Allantoin; 4-Hydroxyalprazolam; 4-Hydroxyalprazolam Glucuronide; Alpha-Hydroxyalprazolam; Alpha-Hydroxyalprazolam Glucuronide; Desmethylalfentanil (AM14); Desmethylalfentanil Glucuronide (AM14 Glucuronide); AM1c (cyclosporine); AM1c-glucuronide (cyclosporine); N-(4-Hydroxyphenyl)Propanamide (AM5); N-(4-Hydroxyphenyl)Propanamide Glucuronide (AM5 Glucuronide); Desmethylnoralfentanil (AM6); Desmethylnoralfentanil Glucuronide (AM6 Glucuronide); Amiodarone; Carboxylamiodarone (M12); Carboxylamiodarone Glucuronide (M19); Amiodarone Glucuronide (M16); 4-Aminobenzoylglycine; 4-Aminobenzoylglycine Glucuronide; Oxidation Product Of M3 M6; Amantadine M6 Glucuronide; 7-Amino Nitrozepam; L-arabinose; Arbutin; L-arginine; L-asparagine; arsenite; arsenate; L-aspartate; atorvastatin-acid; atorvastatin-acyl-glucuronide / G2; atorvastatin-ether-glucuronide -G1; atorvastatin-lactone; atorvastatin-lactone-ether-glucuronide / G3; (Bis-(P-Hydroxyphenyl)-Pyridyl-2-Methane; Bis-(P-Hydroxy-Phenyl)-Pyridyl-2-Methane Glucuronide; BILR 355; BILR M10; BILR M12.
Boundary reactions, extracellular space, both ways: BILR M14; BILR M15; BILR M16; BILR M7; Bosentan; Bosentan Glucuronide; Biotin; Butyrate; butanesulfonate; benzoate; Benzoic Acid Glucuronide; Benzamide; calcium(2+); S-carboxy ibuprofen; S-carboxy ibuprofen glucuronide; Cob(I)alamin; Cob(II)alamin; Carbamazepine; Carbamazepine Glucuronide; Cadmium; CD6168; CD6168 Glucuronide; L-cysteinylglycine; Chloramphenicol; Chloramphenicol 3-Glucuronide; Choline; Cholate; Citrate; Chloride; Celecoxib; Carboxycelecoxib; Carboxycelecoxib Glucuronide; Celecoxib Glucuronide; Clopidogrel Carboxylic Acid; Clopidogrel Acyl-Beta-D-Glucuronide; Carbon dioxide; Co2+; L-Carnitine; cerivastatin-M1; cerivastatin-M23; cytosine; crotonobetaine; Cu2+; cerivastatin-M1-glucuronide; cerivastatin-M23-glucuronide; Cyanate; Cytidine; Clonazepam; Deaminated Amiodarone (M5); Deaminated Amiodarone Glucuronide (M14); 2-deoxyadenosine; Diclofenac; Diclofenac Acyl Glucuronide; deoxycholic acid; Deoxycytidine; Di-N-Desethylamiodarone (DDEA); Di-N-Desethylamiodarone Glucuronide Conjugate (DDEA_Glc); Desmethylastemizole; Desmethylastemozole Glucuronide; Gemcitabine; 2,2-Difluorodeoxyuridine; glycochenodeoxycholate; Deoxyguanosine; 2,3-dihydroxicinnamic acid; 3-(2,3-Dihydroxyphenyl)propanoate; Digoxin; Digoxin 16-Glucuronide; Deoxyinosine; Deleobuvir; Deleobuvir Glucuronide; Dimethylamine; Dimethyl sulfide; Dimethyl sulfoxide; 5-O-Desmethyl Donepezil; 6-O-Desmethyldonepezil; Donepezil Metabolite M11; Donepezil Metabolite M12; Donepezil Metabolite M13; Donepezil Metabolite M14; Donepezil Metabolite M9; Etravarine Dihydroxylated (M4, M5, M6); Etravarine Dihydroxylated Glucuronide; Dihydroxyvoriconazole; Dihydroxyvoriconazole Glucuronide; Dopamine; 2-deoxy-D-ribose; Deoxyuridine; Dextrorphan; Dextrorphan O-Glucuronide; Efavirenz; Efavirenz Glucuronide; Eltrombopag; Eltrombopag Glucuronide (M2); Eltrombopag M3 (Glucuronide Conjugate); Eltrombopag M4 (Glucuronide Conjugate); Estradiol c; 17beta-estradiol 3-glucosiduronic acid; Estriol c; 16-Glucuronide-estriol; Estrone cytosol; estrone 3-glucosiduronic acid; Ethanolamine; ethanesulfonate; Ethanol; Ezetimibe; Ezetimibe Glucuronide; formaldehyde; 5-Fluorocytosine; Fe2+; Fe3+; Ferrichrome; Folate; Formate; D-Fructose; D-Fructuronate; L-Fucose 1-phosphate; Fumarate; fluvastatin; fluvstatin-glucuronide; des-isopropyl-dihydro-fluvastatin-tetranor; des-isopropyl-dihydro-fluvastatin-tetranor-glucuronide; D-Glucose 6-phosphate; D-Galactose; D-Galactarate; D-Galactonate; galactitol; D-Galacturonate; D-Glucosamine; gamma-butyrobetaine; glycocholate; glucuronide-conjugate of 3-methoxy-acetaminophen; D-glucose; D-gluconate; D-glucarate(2-); D-glucuronate; L-glutamine; Galantamine; Galantamine Glucuronide; L-glutamate; Glycine; Glycyl-L-asparagine; Glycyl-L-aspartate; glycine betaine; Glycerol; Glycerol 3-phosphate; glycolate; Gly-Cys; Glycyl-L-glutamine; Glycyl-L-glutamate; Glycylleucine.
Boundary reactions, extracellular space, both ways: Glycyl-L-methionine; Glycylphenylalanine; Glycylproline; Glycyl-L-tyrosine; Gemfibrozil; Gemfibrozil 1-O-Beta-Glucuronide; Gemfibrozil M1 (4-Ring Hydroxylated Metabolite); Gemfibrozil M2 (Benzyl Alcohol Metabolite); Gemfibrozil M3 (Benzoic Acid Metabolite); M3 Glucuronide; M2 Glucuronide; M1 Glucuronide; Guanosine; glucuronide-thiomethyl-acetaminophen conjugate; proton; Hydrogen; Water; Hexadecanoate (n-C16:0); hexanesulfonate; Hg2+; L-histidine; Hesperetin; Hesperetin 3,7-Diglucuronide; Hesperetin 3-O-Glucuronide (Aglycone Of Hesperidin); Hesperetin 3-O-Sulfate; Hesperetin 3-O-Glucuronide 7-Sulfate; Hesperetin 7-O-Glucuronide (Aglycone Of Hesperidin); Hesperetin 7-O-Sulfate; Hesperetin 7-O-Glucuronide 3-Sulfate; Hypoxanthine; ibuprofen-S; ibuprofen acyl glucuronide; L-Idonate; L-isoleucine; Indomethacin; Indomethacin Glucuronide; indole-3-acetate; Indole; Inosine; Indinavir; Indanyl Glucuronide M1; Isethionic acid; Isoniazid; Isosorbide 5-Mononitrate; Isosorbide 5-Mononitrate 2-Beta-D-Glucuronide; potassium; Ketoprofen (2-(3-Benzoylphenyl)Propionic Acid); Ketoprofen Glucuronide; D-lactate; L-lactate; Lactulose; Lactose; L-leucine; Losartan-E3174/ losartan-M6; Losartan; Losartan-N1-glucuronide; Losartan-M4 (glucuronide derivative); Losartan-N2-glucuronide / Losartan-M7; L-lysine; L-malate; Maltose; Maltohexaose; maltotriose; D-Mannose; D-Mannose 6-phosphate; mannotriose (beta-1,4); Midazolam; Midazolam Glucuronide; Midazolam-Glucuronide; Melibiose; methanol; D-Methionine; L-methionine; L-methionyl-L-alanine; L-methionine-R-sulfoxide; L-Methionine Sulfoxide; magnesium; Misonidazole; Misonidazole Glucuronide; Mn2+; D-Mannitol; 3-(n-Morpholino)Propanesulfonic Acid; Menaquinone 7; Menaquinone 8; Morphine; Morphine 3-Glucuronide; Morphine 6-Glucuronide; methanesulfonate; Metronidazole; Metronidazole Beta-D-Glucuronide; Sodium; Nicotinate; Nicotinamide; Nitrosochloramphenicol; Ammonium; NMN; Nitrite; Nitrate; Nisoldipine (M5); Nisoldipine (M5) Glucuronide; Norverapamil; Norverapamil Glucuronide; Nitrazepam, Benzalin, Neozepam; O2; octadecanoate (n-C18:0); O-Desmethylepigalantamine; O-Desmethylepigalantamine Glucuronide; O-Desmethylgalantamine; O-Desmethylgalantamine Glucuronide; Etravarine Monohydroxylated (M1, M2, M3); Etravarine Monohydroxylated Glucuronide (M7); P-Hydroxyphenobarbital; Phenobarbital O-Glucuronide; Ornithine; oxalate(2-); phenylacetate; Lead; p-Cresol; L-phenylalanine; Protoheme; p-hydroxyphenylpropionic acid; 3-(3-Hydroxyphenyl)Propionate Glucuronide; Phenacetin Glucuronide; hydrogenphosphate; Pimelate; (R)-Pantothenate; Propionate; Diphosphate; Phenylpropanoate; L-proline; Probenecid; Probenecid Acyl Beta-D-Glucuronide; Prontosil; Prontosil Glucuronide; Propranolol; Propranolol Glucuronide; Paroxetine Mi; Paroxetine Mii; Paroxetine Mii Glucuronide; Paroxetine Mi Glucuronide; Putrescine; pitavastatin; pitavastatin-glucuronide; pravastatin; pravastatin glucuronide; Pyridoxamine; Pyridoxal; Pyridoxine; R406; Lactam N-Glucuronide Of R406.
Boundary reactions, extracellular space, both ways: R529; Glucuronide R529; R788 (Fostamatinib); Regorafenib; regorafenib-N-ß-glucuronide; Repaglinide; Repaglinide Acyl-Beta-D-Glucuronide; D-ribose; Riboflavin; L-Rhamnose; SKF 104557 (N-Despropyl Ropinirole); SKF 104557 Carbamyl Glucuronide; SKF 96990; SKF 96990 Glucuronide; Hydroxy Ropinirole; SKF 89124 Glucuronide; rosuvastatin; rosuvastatin-glucuronide; Salicin; Sb-611855 (Intermediate Of M3); Sb_Y (Intermediate Of M4); D-glucitol; SCH 488128; SCH 57871; SCH 57871 Glucuronide; selenate; selenite; D-serine; L-serine; Nw 1689 (N-Dealkylated Safinamide); Nw 1689 Acyl Glucuronide; Sulfathiazole; Sulfathiazole Glucuronide; Siroheme; simvastatin-acyl-glucuronide; 2-Sulfamoylacetylphenol; 2-Sulfamoylacetylphenol Glucuronide; simvastatin dihydroxy acid form; SN-38; SN38 glucuronide; sulfate; Spermidine; Sulfinpyrazone; Sulfinpyrazone Glucuronide; Sulfinpyrazone Sulfone; Sulfinpyrazone Sulfone Glucuronide; Sitagliptin; Sitagliptin M3 (Ether Glucuronide Conjugate Of A Hydroxylated Derivative); Sitagliptin M4 (N-Carbomyl Glucuronide Conjugate); Stachyose; Succinate; Sucrose; sulfoacetate; D-Tagaturonate; N-(2-Methyl-3-Chlorophenyl)-Anthranilic Acid; Taurine; taurocholate; taurochenodeoxycholate; Taurodeoxycholic acid; Troglitazone; Troglitazone Glucuronide; 5,6,7,8-Tetrahydrofolate; Thiamin; L-threonine; thiomethyl-sulphoxide-conjugate-acetaminophen; Thymidine; Tolfenamic Acid; Tolfenamic Acid 1A; Tolfenamic Acid 1B; Tolfenamic Acid 1X; Tolfenamic Acid 2; Tolfenamic Acid 2A; Tolfenamic Acid 3; Tolfenamic Acid 4; N-(2-Hydroxymethyl-3-Chlorophenyl)-Anthranilic Acid; N-(2-Hydroxymethyl-3-Chloro-4-Hydroxyphenyl)-Anthranilic Acid; N-(2-Formyl-3-Chlorophenyl) Anthranilic Acid; N-(2-Methyl-3- Chloro-4-Hydroxyphenyl)-Anthranilic Acid; Tolfenamic Acid M4A; N-(2-Methyl-3-Chloro-5-Hydroxyphenyl)-Anthranilic Acid; Tolfenamic Acid M5A; Tolfenamic Acid M5B; N-(2-Carboxy-3-Chlorophenyl)-Anthranilic Acid; N-(2-Methyl-3-Chloro-4-Metoxyphenyl)-Anthranilic Acid; Telmisartan; Telmisartan Glucuronide; trimethylamine; thiomethyl-conjugate-acetaminophen; Trimethylamine N-oxide; Tolcapone; Tolcapone N-Acetyl Amino Metabolite; Tolcapone N-Acetyl Amino Glucuronide; Tolcapone Amine Derivative; Tolcapone Amine Glucuronide; Tolcapone 3-Beta-D-Glucuronide; Tempol 1-O-Glucuronide And 4-O-Glucoside; Tempol 4-O-Glucoside; Tempol 4-O-Glucuronide; Tempol Hydroxylamine; Trehalose; L-tryptophan; thiomethyl-sulphoxide-acetaminophen-glucuronide; thiosulfate(2-); tetradecanoate (n-C14:0); L-tyrosine; uracil; Uridine; L-valine; Xanthine; xanthosine; aldehydo-D-xylose; Zinc.

Genes: A31A_RS00170, A31A_RS20835, A31A_RS16360, A31A_RS07685, A31A_RS18265, WP_000072067.1, A31A_RS01310, A31A_RS04510, WP_000918827.1, A31A_RS04730, A31A_RS01300, A31A_RS13300, A31A_RS04680, A31A_RS17050, A31A_RS14045, A31A_RS08570, WP_001281242.1, WP_000059111.1, A31A_RS01295, A31A_RS00765, A31A_RS03710, A31A_RS04515, A31A_RS03925, A31A_RS01720, A31A_RS03300, A31A_RS03315, A31A_RS03395, A31A_RS17880, A31A_RS11280, A31A_RS03290, A31A_RS03320, A31A_RS03345, A31A_RS03350, A31A_RS03340, A31A_RS03930, A31A_RS07735, A31A_RS03335, A31A_RS20110, A31A_RS04030, A31A_RS18245, A31A_RS14095, A31A_RS03285, A31A_RS15170, A31A_RS10505, A31A_RS01715, A31A_RS03325, A31A_RS19030, A31A_RS11290, A31A_RS02965, A31A_RS03360, A31A_RS21215, A31A_RS06745, A31A_RS03380, A31A_RS03385, A31A_RS03355, A31A_RS06400, A31A_RS02090, A31A_RS19040, A31A_RS01290, A31A_RS16780, A31A_RS14855, A31A_RS11285, A31A_RS16350, A31A_RS00165, A31A_RS17875, A31A_RS10550, A31A_RS03170, A31A_RS07200, A31A_RS03455, WP_000004473.1, A31A_RS21220, A31A_RS09140, A31A_RS19835, A31A_RS03420, A31A_RS03705, A31A_RS11675, A31A_RS21210, A31A_RS06760, A31A_RS20105, A31A_RS03310, A31A_RS11275, A31A_RS03405, A31A_RS05400, A31A_RS20480, A31A_RS03330, A31A_RS03175, A31A_RS03375, A31A_RS03400, A31A_RS18340, A31A_RS03370, A31A_RS03410, A31A_RS11270, A31A_RS03305, A31A_RS03295, A31A_RS20120, A31A_RS02095, A31A_RS03365, A31A_RS21200, A31A_RS06935, A31A_RS21205, A31A_RS04505, WP_000437375.1, A31A_RS08085, A31A_RS04560, A31A_RS03415, A31A_RS06755, A31A_RS01285, WP_000239730.1, A31A_RS04010, WP_001031057.1

Subsystem: Exchange/demand reaction